1759399.3 (emmamglass/PATHGENN): Starch and sucrose metabolism
Organism: Streptococcus sp. A12
11 reactions and 17 genes.
The model file names no subsystems; reactions are grouped by the subsystem or pathway that their identifiers have in BiGG, VMH, KEGG or MetaCyc, so a group may be only a fragment of its pathway.
Identifiers like stra:ATM98_01115 are KEGG genes, often of other species, which seem to stand in for this genome's matching genes.

- Glucose-1-phosphate + ATP → ADPglucose + PPi in the cytosol. Adenosine Diphosphate Glucose Pyrophosphorylase (EC 2.7.7.27), encoded by stra:ATM98_01115 or stra:ATM98_01120.
- UDPglucuronate ⇌ UDPgalacturonate in the cytosol. UDP glucuronic epimerase (EC 5.1.3.6), encoded by deo:CAY53_10930.
- Amylose + Glucose-1-phosphate ⇌ Starch + Phosphate in the cytosol. 1,4-alpha-D-Glucan:orthophosphate alpha-D-glucosyltransferase (EC 2.4.1.1), encoded by stra:ATM98_06635 or pfu:PF1108 or srq:SR187_5610 or stra:ATM98_06640 or let:O77CONTIG1_04657 or stra:ATM98_03235 or stra:ATM98_06670.
- Brachiose + H2O ⇌ beta-D-Glucose + ALPHA-D-GLUCOSE in the cytosol. Isomaltose 6-alpha-D-glucanohydrolase (EC 3.2.1.10), encoded by cbe:Cbei_0735 or stra:ATM98_05690.
- CELB + H2O ⇌ 2 beta-D-Glucose in the cytosol. Cellobiose Glucohydrolase (EC 3.2.1.21), encoded by now:GBF35_11770.
- H2O + Sucrose ⇌ ALPHA-D-GLUCOSE + FRUCTOSE in the cytosol. R06088 (EC 3.2.1.20, 3.2.1.26, 3.2.1.48), encoded by stra:ATM98_05110.
- FRUCTOSE + ATP ⇌ ADP + H+ + 6-O-phosphonato-beta-D-fructofuranose in the cytosol. Hexokinase (EC 2.7.1.1, 2.7.1.4), encoded by stra:ATM98_05100.
- D-Glucoside + H2O ⇌ ROH + D-Glucose in the cytosol. D-Glucoside glucohydrolase (EC 3.2.1.21), encoded by now:GBF35_11770.
- Maltose + Protein N-pros-phosphohistidine ⇌ maltose-6-phosphate + Protein histidine in the cytosol. Protein-N(pai)-phosphohistidine:sugar N(pai)-phosphotransferase (EC 2.7.1.69), encoded by stra:ATM98_04770.
- Sucrose + Protein N-pros-phosphohistidine ⇌ 6-Phosphosucrose + Protein histidine in the cytosol. R06212 (EC 2.7.1.69), encoded by stra:ATM98_05105.
- 6-Phosphosucrose + H2O ⇌ D-glucose-6-phosphate + D-Fructose in the cytosol. Beta-Fructofuranosidase (EC 3.2.1.26), encoded by stra:ATM98_05110.

Genes: stra:ATM98_01115, stra:ATM98_01120, deo:CAY53_10930, stra:ATM98_06635, pfu:PF1108, srq:SR187_5610, stra:ATM98_06640, let:O77CONTIG1_04657, stra:ATM98_03235, stra:ATM98_06670, cbe:Cbei_0735, stra:ATM98_05690, now:GBF35_11770, stra:ATM98_05100, stra:ATM98_05110, stra:ATM98_04770, stra:ATM98_05105